A KEGG organism pathway
Organism: Kosakonia sp. CCTCC M2018092 (Prokaryotes > Bacteria > Enterobacteria > Kosakonia)
Derived from the reference map by orthology, which does not show that the pathway is active here.

Reaction sequence 1
(1) 3-Phospho-D-glycerate => 3-Phosphonooxypyruvate. 3-Phospho-D-glycerate + NAD+ <=> 3-Phosphonooxypyruvate + NADH + H+ (R01513, EC 1.1.1.95). Catalysed by D-3-phosphoglycerate dehydrogenase / 2-oxoglutarate reductase: EH164_03595.
(2) 3-Phosphonooxypyruvate => O-Phospho-L-serine. O-Phospho-L-serine + 2-Oxoglutarate <=> 3-Phosphonooxypyruvate + L-Glutamate (R04173, EC 2.6.1.52). Catalysed by phosphoserine aminotransferase: serC (EH164_14645).
(3) O-Phospho-L-serine => L-Serine. O-Phospho-L-serine + H2O <=> L-Serine + Orthophosphate (R00582, EC 3.1.3.3). Catalysed by phosphoserine phosphatase: EH164_19000.

Reaction sequence 2 (genes listed for only part of it)
(1) Glycine => L-Serine. 5,10-Methylenetetrahydrofolate + Glycine + H2O <=> Tetrahydrofolate + L-Serine (R00945, EC 2.1.2.1). Catalysed by glycine hydroxymethyltransferase: EH164_05660.
(2) L-Serine => Hydroxypyruvate. Reaction R00588. No gene is listed for this step.
(3) Hydroxypyruvate => D-Glycerate. D-Glycerate + NAD+ <=> Hydroxypyruvate + NADH + H+ (R01388, EC 1.1.1.29). Catalysed by glycerate dehydrogenase: EH164_17445.
(4) D-Glycerate => 2-Phospho-D-glycerate. Reaction R08572. No gene is listed for this step.
(5) 2-Phospho-D-glycerate <=> Phosphoenolpyruvate. 2-Phospho-D-glycerate <=> Phosphoenolpyruvate + H2O (R00658, EC 4.2.1.11). Catalysed by enolase 1/2/3: EH164_17855.
(6) Phosphoenolpyruvate => Oxaloacetate. Orthophosphate + Oxaloacetate <=> H2O + Phosphoenolpyruvate + CO2 (R00345, EC 4.1.1.31). Catalysed by phosphoenolpyruvate carboxylase: EH164_21770.
(7) Oxaloacetate => (S)-Malate. (S)-Malate + NAD+ <=> Oxaloacetate + NADH + H+ (R00342, EC 1.1.1.37). Catalysed by malate dehydrogenase: EH164_02295.
(8) (S)-Malate => L-Malyl-CoA. Reaction R01256. No gene is listed for this step.
(9) L-Malyl-CoA => Glyoxylate. Reaction R00473. No gene is listed for this step.
(10) Glyoxylate => Glycine. Reaction R00588. No gene is listed for this step.

Reaction sequence 3 (genes listed for only part of it)
(1) Formaldehyde => Glycerone. Reaction R01440. No gene is listed for this step.
(2) Glycerone => Glycerone phosphate. ATP + Glycerone <=> ADP + Glycerone phosphate (R01011, EC 2.7.1.29). Catalysed by triose/dihydroxyacetone kinase / FAD-AMP lyase (cyclizing): EH164_19680.
(3) Glycerone phosphate <=> D-Fructose 1,6-bisphosphate. D-Fructose 1,6-bisphosphate <=> Glycerone phosphate + D-Glyceraldehyde 3-phosphate (R01068, EC 4.1.2.13). Catalysed by fructose-bisphosphate aldolase, class II: EH164_03565, EH164_20505; fructose-bisphosphate aldolase, class I: EH164_07860.
(4) D-Fructose 1,6-bisphosphate => D-Fructose 6-phosphate. D-Fructose 1,6-bisphosphate + H2O <=> D-Fructose 6-phosphate + Orthophosphate (R00762, EC 3.1.3.11). Catalysed by fructose-1,6-bisphosphatase II: glpX (EH164_21870); fructose-1,6-bisphosphatase I: EH164_19875.

Further reactions
* Acetate <=> Acetyl phosphate. ATP + Acetate <=> ADP + Acetyl phosphate (R00315, EC 2.7.2.1). Catalysed by acetate kinase: EH164_07095.
* Acetyl phosphate <=> Acetyl-CoA. Acetyl-CoA + Orthophosphate <=> CoA + Acetyl phosphate (R00230, EC 2.3.1.8). Catalysed by phosphate acetyltransferase: EH164_07090.
* Acetate <=> Acetyl-CoA. ATP + Acetate + CoA <=> AMP + Diphosphate + Acetyl-CoA (R00235, EC 6.2.1.1). Catalysed by acetyl-CoA synthetase: acs (EH164_20590).
* (2R)-3-Sulfolactate => 3-Sulfopyruvate. (2R)-3-Sulfolactate + NAD+ <=> 3-Sulfopyruvate + NADH + H+ (R07136, EC 1.1.1.37). Catalysed by malate dehydrogenase: EH164_02295.
* D-Fructose 6-phosphate => D-Fructose 1,6-bisphosphate. ATP + D-Fructose 6-phosphate <=> ADP + D-Fructose 1,6-bisphosphate (R00756, EC 2.7.1.11). Catalysed by 6-phosphofructokinase 1: pfkA (EH164_21910); 6-phosphofructokinase 2: EH164_12850.
* L-Serine => 5,10-Methylenetetrahydromethanopterin. L-Serine + 5,6,7,8-Tetrahydromethanopterin <=> 5,10-Methylenetetrahydromethanopterin + Glycine + H2O (R09099, EC 2.1.2.1). Catalysed by glycine hydroxymethyltransferase: EH164_05660.
* 2-Phospho-D-glycerate <=> 3-Phospho-D-glycerate (R01518, EC 5.4.2.11, 5.4.2.12). Catalysed by 2,3-bisphosphoglycerate-dependent phosphoglycerate mutase: EH164_15545; 2,3-bisphosphoglycerate-independent phosphoglycerate mutase: EH164_00590; 2,3-bisphosphoglycerate-dependent phosphoglycerate mutase: gpmB (EH164_18960).
* Formate => CO2. Formate + NAD+ <=> H+ + CO2 + NADH (R00519, EC 1.17.1.9). Catalysed by formate dehydrogenase major subunit: EH164_10110, EH164_22035, fdnG (EH164_22040); formate dehydrogenase iron-sulfur subunit: fdxH (EH164_22045); formate dehydrogenase subunit gamma: EH164_22050.
* CO2 => Formate. CO2 + Hydrogen <=> Formate (R12754, EC 1.17.98.5). Catalysed by formate dehydrogenase (hydrogenase) / hydrogen-dependent carbon dioxide reductase: EH164_04510, EH164_20560.
* Pyruvate => Phosphoenolpyruvate. ATP + Pyruvate + H2O <=> AMP + Phosphoenolpyruvate + Orthophosphate (R00199, EC 2.7.9.2). Catalysed by pyruvate, water dikinase: EH164_12745.
* S-(Hydroxymethyl)glutathione => S-Formylglutathione. S-(Hydroxymethyl)glutathione + NAD+ <=> S-Formylglutathione + NADH + H+ (R06983, EC 1.1.1.284). Catalysed by S-(hydroxymethyl)glutathione dehydrogenase / alcohol dehydrogenase: EH164_11250.
* S-Formylglutathione => Formate. S-Formylglutathione + H2O <=> Formate + Glutathione (R00527, EC 3.1.2.12). Catalysed by S-formylglutathione hydrolase: fghA (EH164_07545).

Compounds on the reference map, across all species
CO2; Pyruvate; Acetyl-CoA; Acetate; Oxaloacetate; Glycine; Glyoxylate; Formate; L-Serine; Formaldehyde; Phosphoenolpyruvate; L-Tyrosine; D-Fructose 6-phosphate; Tetrahydrofolate; Glycerone phosphate; D-Glyceraldehyde 3-phosphate; Methanol; 5,10-Methylenetetrahydrofolate; (S)-Malate; Hydroxypyruvate; Glycerone; 3-Phospho-D-glycerate; D-Ribulose 5-phosphate; Methylamine; Acetyl phosphate; D-Xylulose 5-phosphate; CO; D-Glycerate; 2-Oxoadipate; D-Fructose 1,6-bisphosphate; Tyramine; Dimethylamine; Trimethylamine; Sulfoacetaldehyde; 2-Phospho-D-glycerate; Methanofuran; Coenzyme F420; Formylmethanofuran; O-Phospho-L-serine; S-Formylglutathione; N-Methyl-L-glutamate; Reduced coenzyme F420; Trimethylamine N-oxide; 5,6,7,8-Tetrahydromethanopterin; 5-Formyl-5,6,7,8-tetrahydromethanopterin; Methane; 3-Phosphonooxypyruvate; Coenzyme M; 2-(Methylthio)ethanesulfonate; 5,10-Methenyltetrahydromethanopterin; L-Malyl-CoA; 5,10-Methylenetetrahydromethanopterin; 5-Methyl-5,6,7,8-tetrahydromethanopterin; Coenzyme B; 5-Amino-6-(1-D-ribitylamino)uracil; Coenzyme M 7-mercaptoheptanoylthreonine-phosphate heterodisulfide; 3-Sulfopyruvate; D-arabino-Hex-3-ulose 6-phosphate; (2R)-O-Phospho-3-sulfolactate; (2R)-3-Sulfolactate; S-(Hydroxymethyl)glutathione; (R)-(Homo)2-citrate; 2-Oxopimelate; 2-Oxosuberate; 7-Oxoheptanoic acid; 7-Mercaptoheptanoic acid; 7-Mercaptoheptanoylthreonine; (-)-threo-Iso(homo)2-citrate; (R)-(Homo)3-citrate; (-)-threo-Iso(homo)3-citrate; 5-Methyl-H4SPT; Tetrahydrosarcinapterin; Coenzyme F420-3; Coenzyme F420-1; Coenzyme F420-0; 7,8-Didemethyl-8-hydroxy-5-deazariboflavin; (2S)-Lactyl-2-diphospho-5'-guanosine; (2S)-2-Phospholactate; cis-(Homo)2-aconitate; cis-(Homo)3-aconitate; gamma-Glutamyltyramine; (5-Formylfuran-3-yl)methyl phosphate; [5-(Aminomethyl)furan-3-yl]methyl phosphate; [5-(Aminomethyl)furan-3-yl]methyl diphosphate; (4-{4-[2-(gamma-L-Glutamylamino)ethyl]phenoxymethyl}furan-2-yl)methanamine; 5-Amino-5-(4-hydroxybenzyl)-6-(D-ribitylimino)-5,6-dihydrouracil; Dehydro coenzyme F420-0; Enolpyruvoyl-2-diphospho-5'-guanosine

The pathway described above: Methane metabolism - Kosakonia sp. CCTCC M2018092
KEGG pathway kot00680
Class: Metabolism > Energy metabolism

Methane is metabolized principally by methanotrophs and methanogens in the global carbon cycle. Methanotrophs consume methane as the only source of carbon, while methanogens produce methane as a metabolic byproduct. Methylotrophs, which are microorganisms that can obtain energy for growth by oxidizing one-carbon compounds, such as methanol and methane, are situated between methanotrophs and methanogens. Methanogens can obtain energy for growth by converting a limited number of substrates to methane under anaerobic conditions. Three types of methanogenic pathways are known: CO2 to methane, methanol to methane, and acetate to methane. Methanogens use 2-mercaptoethanesulfonate (CoM; coenzyme M) as the terminal methyl carrier in methanogenesis and have four enzymes for CoM biosynthesis. Coenzyme B-Coenzyme M heterodisulfide reductase (Hdr), requiring for the final reaction steps of methanogenic pathway, is divided into two types: cytoplasmic HdrABC in most methanogens and membrane-bound HdrED in Methanosarcina species. In methanotrophs and methyltrophs methane is oxidized to form formaldehyde, which is at the diverging point for further oxidation to CO2 for energy source and assimilation for biosynthesis. There are three pathways that convert formaldehyde to C2 or C3 compounds: serine pathway, ribulose monophosphate pathway, and xylulose monophosphate pathway. The first two pathways are found in prokaryotes and the third is found in yeast. As a special case of methylotrophs, various amines can be used as carbon sources in trimethylamine metabolism.

Modules complete in this genome
* Serine biosynthesis, glycerate-3P => serine (M00020)

Related pathways
* Glycolysis / Gluconeogenesis; Pentose phosphate pathway; Glycine, serine and threonine metabolism; Lysine biosynthesis; Glyoxylate and dicarboxylate metabolism; Other carbon fixation pathways; Riboflavin metabolism; Folate biosynthesis; Nitrogen metabolism; Sulfur metabolism
